CA1 (SystemsBioinformatics/pub-data): Central Metabolism
Organism: Pseudomonas putida KT2440
5 reactions and 8 genes.
The model file names no subsystems; reactions are grouped by the subsystem or pathway that their identifiers have in BiGG, VMH, KEGG or MetaCyc, so a group may be only a fragment of its pathway.

- Flavin adenine dinucleotide oxidized + Glycerol 3-phosphate → Flavin adenine dinucleotide reduced + Dihydroxyacetone phosphate in the cytosol. Glycerol-3-phosphate dehydrogenase (FAD) (EC 1.1.99.5), encoded by PP_1073 or PP_4931. RHEA: 31283;31284;31285;31286
MetaNetX (MNX) Equation: MNXR82937
KEGG Reaction: R00848
- H+ + Nicotinamide adenine dinucleotide phosphate - reduced + Succinic semialdehyde ⇌ Nicotinamide adenine dinucleotide phosphate + Gamma-hydroxybutyrate in the cytosol. Gamma-hydroxybutyrate dehydrogenase (NADPH) (EC 1.1.1.-, 1.1.1.), encoded by PP_2798. RHEA: 26381;26382;26383;26384
BioCyc: META:RXN-11002;META:RXN-6903
MetaNetX (MNX) Equation: MNXR9987
KEGG Reaction: R09281
- Nicotinamide adenine dinucleotide + Myo-Inositol → H+ + Nicotinamide adenine dinucleotide - reduced + 2-Inosose in the cytosol. Inositol 2-dehydrogenase (EC 1.1.1.18), encoded by PP_2602. BioCyc: META:MYO-INOSITOL-2-DEHYDROGENASE-RXN
MetaNetX (MNX) Equation: MNXR3109
KEGG Reaction: R01183
RHEA: 16949;16950;16951;16952
UniPathway Reaction: UCR01183;UER00143
- Succinyl-CoA + Acetoacetate → Succinate + Acetoacetyl-CoA in the cytosol. 3-oxoacid CoA-transferase (Succinyl-CoA: acetoacetate) (EC 2.8.3.5), encoded by PP_5266 or (PP_3122 and PP_3123). BioCyc: META:RXNI-2
BioPath Reaction: RXN01300
MetaNetX (MNX) Equation: MNXR3946
KEGG Reaction: R00410
RHEA: 25480;25481;25482;25483
UniPathway Reaction: UCR00410;UER00894;UER01000
- ATP + Phosphate + Pyruvate → H+ + AMP + Diphosphate + Phosphoenolpyruvate in the cytosol. Pyruvate,phosphate dikinase. (EC 2.7.9.1), encoded by PP_0729. RHEA: 10756;10757;10758;10759
BioCyc: META:PYRUVATEORTHOPHOSPHATE-DIKINASE-RXN
MetaNetX (MNX) Equation: MNXR4389
KEGG Reaction: R00206

Genes: PP_1073, PP_4931, PP_2798, PP_2602, PP_5266, PP_3122, PP_3123, PP_0729